# Cardiolipin Biosynthesis CL(16:0/18:1(9Z)/18:1(9Z)/20:0) (SMP0083636, PW084654)

Organism: Caenorhabditis elegans
Category: Metabolic

## Description
Cardiolipin (CL) is an important component of the inner mitochondrial membrane where it constitutes about 20% of the total lipid composition. It is essential for the optimal function of numerous enzymes that are involved in mitochondrial energy metabolism (Wikipedia). Cardiolipin biosynthesis occurs mainly in the mitochondria, but there also exists an alternative synthesis route for CDP-diacylglycerol that takes place in the endoplasmic reticulum. This second route may supplement this pathway. All membrane-localized enzymes are coloured dark green in the image. First, dihydroxyacetone phosphate (or glycerone phosphate) from glycolysis is used by the cytosolic enzyme glycerol-3-phosphate dehydrogenase [NAD(+)] to synthesize sn-glycerol 3-phosphate. Second, the mitochondrial outer membrane enzyme glycerol-3-phosphate acyltransferase esterifies an acyl-group to the sn-1 position of sn-glycerol 3-phosphate to form 1-acyl-sn-glycerol 3-phosphate (lysophosphatidic acid or LPA). Third, the enzyme 1-acyl-sn-glycerol-3-phosphate acyltransferase converts LPA into phosphatidic acid (PA or 1,2-diacyl-sn-glycerol 3-phosphate) by esterifying an acyl-group to the sn-2 position of the glycerol backbone. PA is then transferred to the inner mitochondrial membrane to continue cardiolipin synthesis. Fourth, magnesium-dependent phosphatidate cytidylyltransferase catalyzes the conversion of PA into CDP-diacylglycerol. Fifth, CDP-diacylglycerol--glycerol-3-phosphate 3-phosphatidyltransferase synthesizes phosphatidylglycerophosphate (PGP). Sixth, phosphatidylglycerophosphatase and protein-tyrosine phosphatase dephosphorylates PGP to form phosphatidylglycerol (PG). Last, cardiolipin synthase catalyzes the synthesis of cardiolipin by transferring a phosphatidyl group from a second CDP-diacylglycerol to PG.

## Proteins
Probable glycerol-3-phosphate dehydrogenase 2 (gpdh-2, P34517); Probable cardiolipin synthase (CMP-forming) (crls-1, O01916); Uncharacterized protein (F13D11.3, Q19388); CDP-diacylglycerol--glycerol-3-phosphate 3-phosphatidyltransferase (pgs-1, Q9BL79); Phosphatidate cytidylyltransferase (cdgs-1, P53439); Putative 1-acyl-sn-glycerol-3-phosphate acyltransferase acl-1 (acl-1, Q93841); Probable glycerol-3-phosphate acyltransferase, mitochondrial (acl-6, Q22949)

## Metabolites
CDP-DG(16:0/18:1(9Z)); CDP-DG(18:1(9Z)/20:0); CL(16:0/18:1(9Z)/18:1(9Z)/20:0); Coenzyme A; Cytidine monophosphate; Cytidine triphosphate; Dihydroxyacetone phosphate; Glycerol 3-phosphate; Hydrogen Ion; LPA(16:0/0:0); NAD; NADH; Oleoyl-CoA; PA(16:0/18:1(9Z)); PG(16:0/18:1(9Z)); PGP(16:0/18:1(9Z)); Palmityl-CoA; Phosphate; Pyrophosphate; Water

## Steps
1. NADH + Dihydroxyacetone phosphate + Hydrogen Ion => NAD + Glycerol 3-phosphate; enzyme: Glycerol-3-phosphate dehydrogenase [NAD(+)], cytoplasmic (gpdh-2)
2. Palmityl-CoA + Glycerol 3-phosphate => Coenzyme A + LPA(16:0/0:0); enzyme: Probable glycerol-3-phosphate acyltransferase, mitochondrial (acl-6)
3. Oleoyl-CoA + LPA(16:0/0:0) => Coenzyme A + PA(16:0/18:1(9Z)); enzyme: Putative 1-acyl-sn-glycerol-3-phosphate acyltransferase acl-1 (acl-1)
4. Transport: PA(16:0/18:1(9Z)) [Mitochondrial Outer Membrane] => PA(16:0/18:1(9Z)) [Mitochondrial Inner Membrane]
5. PA(16:0/18:1(9Z)) + Cytidine triphosphate => CDP-DG(16:0/18:1(9Z)) + Pyrophosphate; enzyme: Phosphatidate cytidylyltransferase (cdgs-1); EC 2.7.7.41
6. CDP-DG(16:0/18:1(9Z)) + Glycerol 3-phosphate => Cytidine monophosphate + PGP(16:0/18:1(9Z)); enzyme: CDP-diacylglycerol--glycerol-3-phosphate 3-phosphatidyltransferase (pgs-1); EC 2.7.8.5
7. Water + PGP(16:0/18:1(9Z)) => PG(16:0/18:1(9Z)) + Phosphate; enzyme: Uncharacterized protein (F13D11.3)
8. CDP-DG(18:1(9Z)/20:0) + PG(16:0/18:1(9Z)) => Cytidine monophosphate + CL(16:0/18:1(9Z)/18:1(9Z)/20:0); enzyme: Probable cardiolipin synthase (CMP-forming) (crls-1)

## Linked pathways
Glycolysis via Dihydroxyacetone phosphate